# Cardiolipin Biosynthesis CL(i-13:0/i-24:0/i-24:0/i-16:0) (SMP0060822, PW061772)

Organism: Homo sapiens
Category: Disease

## Description
Cardiolipin (CL) is an important component of the inner mitochondrial membrane where it constitutes about 20% of the total lipid composition. It is essential for the optimal function of numerous enzymes that are involved in mitochondrial energy metabolism. (Wikipedia) Cardiolipin biosynthesis occurs mainly in the mitochondria, but there also exists an alternative synthesis route for CDP-diacylglycerol that takes place in the endoplasmic reticulum. This second route may supplement this pathway. All membrane-localized enzymes are coloured dark green in the image. First, dihydroxyacetone phosphate (or glycerone phosphate) from glycolysis is used by the cytosolic enzyme glycerol-3-phosphate dehydrogenase [NAD(+)] to synthesize sn-glycerol 3-phosphate. Second, the mitochondrial outer membrane enzyme glycerol-3-phosphate acyltransferase esterifies an acyl-group to the sn-1 position of sn-glycerol 3-phosphate to form 1-acyl-sn-glycerol 3-phosphate (lysophosphatidic acid or LPA). Third, the enzyme 1-acyl-sn-glycerol-3-phosphate acyltransferase converts LPA into phosphatidic acid (PA or 1,2-diacyl-sn-glycerol 3-phosphate) by esterifying an acyl-group to the sn-2 position of the glycerol backbone. PA is then transferred to the inner mitochondrial membrane to continue cardiolipin synthesis. Fourth, magnesium-dependent phosphatidate cytidylyltransferase catalyzes the conversion of PA into CDP-diacylglycerol. Fifth, CDP-diacylglycerol--glycerol-3-phosphate 3-phosphatidyltransferase synthesizes phosphatidylglycerophosphate (PGP). Sixth, phosphatidylglycerophosphatase and protein-tyrosine phosphatase dephosphorylates PGP to form phosphatidylglycerol (PG). Last, cardiolipin synthase catalyzes the synthesis of cardiolipin by transferring a phosphatidyl group from a second CDP-diacylglycerol to PG. It requires a divalent metal cation cofactor. Newly synthesized cardiolipins undergo remodeling, a process carried out by the enzyme tafazzin. A mutated tafazzin gene disrupts this post-synthetic remodeling and causes Barth syndrome (BTHS), an X-linked human disease (PMID: 16973164). BTHS patients seem to lack acyl specificity and consequently, many potential cardiolipin species can exist (PMID: 16226238).

## Reactions and transport
1. NADH + Dihydroxyacetone phosphate + Hydrogen Ion => NAD + Glycerol 3-phosphate; catalyst: Glycerol-3-phosphate dehydrogenase [NAD(+)], cytoplasmic (GPD1)
2. Isotridecanoyl-CoA + Glycerol 3-phosphate => Coenzyme A + LPA(i-13:0/0:0); catalyst: Glycerol-3-phosphate acyltransferase 1, mitochondrial (GPAM)
3. Isotetracosanoyl-CoA + LPA(i-13:0/0:0) => Coenzyme A + PA(i-13:0/i-24:0); catalyst: 1-acyl-sn-glycerol-3-phosphate acyltransferase epsilon (AGPAT5)
4. Cytidine triphosphate + PA(i-13:0/i-24:0) => CDP-DG(i-13:0/i-24:0) + Pyrophosphate; catalyst: Phosphatidate cytidylyltransferase 2 (CDS2); EC 2.7.7.41
5. CDP-DG(i-13:0/i-24:0) + Glycerol 3-phosphate => Cytidine monophosphate + PGP(i-13:0/i-24:0); catalyst: CDP-diacylglycerol--glycerol-3-phosphate 3-phosphatidyltransferase, mitochondrial (PGS1); EC 2.7.8.5
6. Water + PGP(i-13:0/i-24:0) => PG(i-13:0/i-24:0) + Phosphate; catalyst: Phosphatidylglycerophosphatase and protein-tyrosine phosphatase 1 (PTPMT1)
7. PG(i-13:0/i-24:0) + CDP-DG(i-24:0/i-16:0) => Cytidine monophosphate + CL(i-13:0/i-24:0/i-24:0/i-16:0); catalyst: Cardiolipin synthase (CRLS1)

## Linked pathways
Glycolysis via Dihydroxyacetone phosphate

## Proteins
Phosphatidate cytidylyltransferase 2 (CDS2, O95674); Cardiolipin synthase (CRLS1, Q9UJA2); CDP-diacylglycerol--glycerol-3-phosphate 3-phosphatidyltransferase, mitochondrial (PGS1, Q32NB8); Glycerol-3-phosphate acyltransferase 1, mitochondrial (GPAM, Q9HCL2); Glycerol-3-phosphate dehydrogenase [NAD(+)], cytoplasmic (GPD1, P21695); Phosphatidylglycerophosphatase and protein-tyrosine phosphatase 1 (PTPMT1, Q8WUK0); 1-acyl-sn-glycerol-3-phosphate acyltransferase epsilon (AGPAT5, Q9NUQ2)

## Metabolites
CDP-DG(i-13:0/i-24:0); CDP-DG(i-24:0/i-16:0); CL(i-13:0/i-24:0/i-24:0/i-16:0); Coenzyme A; Cytidine monophosphate; Cytidine triphosphate; Dihydroxyacetone phosphate; Glycerol 3-phosphate; Hydrogen Ion; Isotetracosanoyl-CoA; Isotridecanoyl-CoA; LPA(i-13:0/0:0); NAD; NADH; PA(i-13:0/i-24:0); PG(i-13:0/i-24:0); PGP(i-13:0/i-24:0); Phosphate; Pyrophosphate; Water

## References
PMID 16678169, PMID 21173190, PMID 22409430, PMID 18238778, PMID 16460752, PMID 24549054, PMID 7772607, PMID 14702039, PMID 17974005